One subsystem of Gut microbiome atlas model msp_1570, a genome-scale metabolic model of Porphyromonas asaccharolytica (metagenomic species pangenome msp_1570): 9 reactions.
The model file names no subsystems; reactions are grouped by the subsystem or pathway that their identifiers have in BiGG, VMH, KEGG or MetaCyc, so a group may be only a fragment of its pathway.

1. ATP:pyridoxal 5'-phosphotransferase, EC 2.7.1.35
   ATP + Pyridoxal → ADP + Pyridoxal phosphate  (cytosol)

2. Pyridoxine:NADP+ 4-oxidoreductase, EC 1.1.1.65
   NADPH + H+ + Pyridoxal → NADP + Pyridoxol  (cytosol)

3. ATP:pyridoxal 5'-phosphotransferase, EC 2.7.1.35
   ATP + Pyridoxol → ADP + Pyridoxine phosphate  (cytosol)

4. ATP:pyridoxal 5'-phosphotransferase, EC 2.7.1.35
   ATP + PM → ADP + Pyridoxamine phosphate  (cytosol)

5. 4-phospho-D-erythronate:NAD+ 2-oxidoreductase, EC 1.1.1.290
   NAD + 4-Phosphoerythronate ⇌ NADH + H+ + 2-Oxo-3-hydroxy-4-phosphobutanoate  (cytosol)

6. O-Phospho-4-hydroxy-L-threonine:2-oxoglutarate aminotransferase, EC 2.6.1.52
   2-Oxoglutarate + 4-(Phosphonooxy)-threonine ⇌ L-Glutamate + 2-Oxo-3-hydroxy-4-phosphobutanoate  (cytosol)

7. NAD-dependent threonine 4-phosphate dehydrogenase, EC 1.1.1.262
   NAD + 4-(Phosphonooxy)-threonine ⇌ NADH + H+ + 2-Amino-3-oxo-4-phosphonooxybutyrate  (cytosol)

8. rxn05116
   H+ + 2-Amino-3-oxo-4-phosphonooxybutyrate → CO2 + 3-Amino-2-oxopropyl phosphate  (cytosol)

9. pyridoxine 5'-phosphate synthase, EC 2.6.99.2
   1-deoxy-D-xylulose5-phosphate + 3-Amino-2-oxopropyl phosphate → 2 H2O + Phosphate + 2 H+ + Pyridoxine phosphate  (cytosol)

Subsystem: Vitamin B6 metabolism